Phenylalanine, tyrosine and tryptophan biosynthesis in Saccharomyces cerevisiae S288C
Subsystem of yeast801 (daiki-ida/FastKnock), a genome-scale metabolic model of Saccharomyces cerevisiae S288C. It holds 31 reactions and 19 genes.

1. 2-deoxy-D-arabino-heptulosonate 7-phosphate synthetase (r_0020), EC 2.5.1.54
   D-erythrose 4-phosphate + H2O + phosphoenolpyruvate => 7-phospho-2-dehydro-3-deoxy-D-arabino-heptonic acid + phosphate  (mitochondrion)
   Genes: ARO3 or ARO4
   KEGG R01826

2. 3-deoxy-D-arabino-heptulosonate 7-phosphate synthetase (r_0042), EC 2.5.1.54
   D-erythrose 4-phosphate + H2O + phosphoenolpyruvate => 7-phospho-2-dehydro-3-deoxy-D-arabino-heptonic acid + phosphate  (cytoplasm)
   Genes: ARO4 or ARO3
   Evidence: PMID 2880280
   KEGG R01826

3. 3-dehydroquinate synthase (r_0040), EC 1.1.1.25, 2.5.1.19, 2.7.1.71, 4.2.1.10, 4.2.3.4
   7-phospho-2-dehydro-3-deoxy-D-arabino-heptonic acid => 3-dehydroquinate + phosphate  (cytoplasm)
   Genes: ARO1
   Evidence: PMID 6355828
   KEGG R03083

4. 3-dehydroquinate dehydratase (r_0039), EC 1.1.1.25, 2.5.1.19, 2.7.1.71, 4.2.1.10, 4.2.3.4
   3-dehydroquinate => 3-dehydroshikimate + H2O  (cytoplasm)
   Genes: ARO1
   KEGG R03084

5. shikimate dehydrogenase (r_0996), EC 1.1.1.25, 2.5.1.19, 2.7.1.71, 4.2.1.10, 4.2.3.4
   3-dehydroshikimate + H+ + NADPH => NADP(+) + shikimate  (cytoplasm)
   Genes: ARO1
   Evidence: PMID 6355828
   KEGG R02413

6. prephenate dehydrogenase (NADP) (r_0939), EC 1.3.1.13
   NADP(+) + prephenate => 3-(4-hydroxyphenyl)pyruvate + CO2 + NADPH  (cytoplasm)
   Genes: TYR1
   Evidence: PMID 2697638
   KEGG R01730

7. tyrosine transaminase (r_1063), EC 2.6.1.39, 2.6.1.57
   3-(4-hydroxyphenyl)pyruvate + L-glutamate <=> 2-oxoglutarate + L-tyrosine  (cytoplasm)
   Genes: ARO8
   Evidence: PMID 9491082, 9491083
   KEGG R00734

8. 2-aminoadipate transaminase (r_0018), EC 2.6.1.39, 2.6.1.57, 2.6.1.7
   2-oxoadipic acid + L-glutamate <=> 2-oxoglutarate + L-2-aminoadipate  (cytoplasm)
   Genes: YER152C or ARO8 or BNA3
   Evidence: PMID 10714900, 19342587
   KEGG R01939

9. aspartate transaminase (r_0216), EC 2.6.1.1
   2-oxoglutarate + L-aspartate <=> L-glutamate + oxaloacetate  (cytoplasm)
   Genes: AAT2
   Evidence: PMID 1859361
   KEGG R00355

10. histidinol-phosphate transaminase (r_0538), EC 2.6.1.9
   3-(imidazol-4-yl)-2-oxopropyl dihydrogen phosphate + L-glutamate => 2-oxoglutarate + L-histidinol phosphate  (cytoplasm)
   Genes: HIS5
   KEGG R03243

11. L-erythro-4-hydroxyglutamate:2-oxoglutarate aminotransferase (r_0681), EC 2.6.1.1
   2-oxoglutarate + erythro-4-hydroxy-L-glutamic acid => 4-hydroxy-2-oxoglutarate + L-glutamate  (cytoplasm)
   Genes: AAT2

12. phenylalanine transaminase (r_0851), EC 2.6.1.39, 2.6.1.57
   2-oxoglutarate + L-phenylalanine <=> keto-phenylpyruvate + L-glutamate  (cytoplasm)
   Genes: ARO8
   Evidence: PMID 9491082, 9491083
   KEGG R00694

13. phenylalanine transaminase (r_2117), EC 2.6.1.57, 2.6.1.7
   L-phenylalanine + pyruvate <=> keto-phenylpyruvate + L-alanine  (cytoplasm)
   Genes: ARO9
   Evidence: PMID 9491082, 9491083
   KEGG R00694

14. tryptophan transaminase (r_2118), EC 2.6.1.57, 2.6.1.7
   keto-phenylpyruvate + L-tryptophan => indole-3-pyruvate + L-phenylalanine  (cytoplasm)
   Genes: ARO9
   Evidence: PMID 9491082, 9491083
   KEGG R00684

15. tyrosine transaminase (r_2119), EC 2.6.1.57, 2.6.1.7
   3-(4-hydroxyphenyl)pyruvate + L-alanine <=> L-tyrosine + pyruvate  (cytoplasm)
   Genes: ARO9
   Evidence: PMID 9491082, 9491083
   KEGG R00734

16. tryptophan transaminase (r_1056), EC 2.6.1.39, 2.6.1.57
   2-oxoglutarate + L-tryptophan => indole-3-pyruvate + L-glutamate  (cytoplasm)
   Genes: ARO8
   Evidence: PMID 9491082, 9491083
   KEGG R00684

17. shikimate kinase (r_0997), EC 1.1.1.25, 2.5.1.19, 2.7.1.71, 4.2.1.10, 4.2.3.4
   ATP + shikimate => 3-phosphoshikimic acid + ADP + H+  (cytoplasm)
   Genes: ARO1
   Evidence: PMID 6355828
   KEGG R02412

18. 3-phosphoshikimate 1-carboxyvinyltransferase (r_0065), EC 1.1.1.25, 2.5.1.19, 2.7.1.71, 4.2.1.10, 4.2.3.4
   3-phosphoshikimic acid + phosphoenolpyruvate => 5-O-(1-carboxyvinyl)-3-phosphoshikimic acid + phosphate  (cytoplasm)
   Genes: ARO1
   Evidence: PMID 6355828
   KEGG R03460

19. chorismate synthase (r_0279), EC 4.2.3.5
   5-O-(1-carboxyvinyl)-3-phosphoshikimic acid => chorismate + phosphate  (cytoplasm)
   Genes: ARO2
   Evidence: PMID 8971708
   KEGG R01714

20. anthranilate synthase (r_0203), EC 4.1.3.27
   chorismate + L-glutamine => anthranilate + H+ + L-glutamate + pyruvate  (cytoplasm)
   Genes: TRP2 and TRP3
   Evidence: PMID 8001582
   KEGG R00986

21. anthranilate phosphoribosyltransferase (r_0202), EC 2.4.2.18
   anthranilate + PRPP => diphosphate + N-(5-phospho-beta-D-ribosyl)anthranilate  (cytoplasm)
   Genes: TRP4
   KEGG R01073

22. phosphoribosylanthranilate isomerase (r_0913), EC 5.3.1.24
   N-(5-phospho-beta-D-ribosyl)anthranilate => 1-(2-carboxyphenylamino)-1-deoxy-D-ribulose 5-phosphate  (cytoplasm)
   Genes: TRP1
   Evidence: PMID 348687
   KEGG R03509

23. indole-3-glycerol-phosphate synthase (r_0566), EC 4.1.1.48, 4.1.3.27
   1-(2-carboxyphenylamino)-1-deoxy-D-ribulose 5-phosphate + H+ => 1-C-(indol-3-yl)glycerol 3-phosphate + CO2 + H2O  (cytoplasm)
   Genes: TRP3
   Evidence: PMID 6323449
   KEGG R03508

24. tryptophan synthase (indoleglycerol phosphate) (r_1055), EC 4.2.1.20
   1-C-(indol-3-yl)glycerol 3-phosphate + L-serine => glyceraldehyde 3-phosphate + H2O + L-tryptophan  (cytoplasm)
   Genes: TRP5
   Evidence: PMID 6342605

25. chorismate mutase (r_0278), EC 5.4.99.5
   chorismate => prephenate  (cytoplasm)
   Genes: ARO7
   Evidence: PMID 3027508
   KEGG R01715

26. prephenate dehydratase (r_0938), EC 4.2.1.51
   H+ + prephenate => CO2 + H2O + keto-phenylpyruvate  (cytoplasm)
   Genes: PHA2
   Evidence: PMID 7502583
   KEGG R01373

27. aspartate transaminase (r_0217), EC 2.6.1.1
   L-glutamate + oxaloacetate => 2-oxoglutarate + L-aspartate  (mitochondrion)
   Genes: AAT1
   Evidence: PMID 1482685
   KEGG R00355

28. L-erythro-4-hydroxyglutamate:2-oxoglutarate aminotransferase (r_0682), EC 2.6.1.1
   2-oxoglutarate + erythro-4-hydroxy-L-glutamic acid => 4-hydroxy-2-oxoglutarate + L-glutamate  (mitochondrion)
   Genes: AAT1

29. aspartate transaminase (r_0218), EC 2.6.1.1
   2-oxoglutarate + L-aspartate <=> L-glutamate + oxaloacetate  (peroxisome)
   Genes: AAT2
   Evidence: PMID 9288922
   KEGG R00355

30. tyrosine transaminase (r_1065), EC 2.6.1.1
   3-(4-hydroxyphenyl)pyruvate + L-glutamate => 2-oxoglutarate + L-tyrosine  (peroxisome)
   Genes: AAT2
   KEGG R00734

31. L-erythro-4-hydroxyglutamate:2-oxoglutarate aminotransferase (r_0683), EC 2.6.1.1
   2-oxoglutarate + erythro-4-hydroxy-L-glutamic acid => 4-hydroxy-2-oxoglutarate + L-glutamate  (peroxisome)
   Genes: AAT2

Genes: YER152C, ARO8, BNA3, ARO3, ARO4, ARO1, TRP4, TRP2, TRP3, AAT2, AAT1, ARO7, ARO2, HIS5, TRP1, PHA2, TYR1, TRP5, ARO9